One subsystem of BbovisT2Bo (maureencarey/paradigm), a genome-scale metabolic model of an organism or community that the file does not name: 3 reactions and 1 gene.
The model file names no subsystems; reactions are grouped by the subsystem or pathway that their identifiers have in BiGG, VMH, KEGG or MetaCyc, so a group may be only a fragment of its pathway.

1. Folate reductase, EC 1.5.1.3
   Folate + H+ + Nicotinamide adenine dinucleotide phosphate - reduced -> 7,8-Dihydrofolate + Nicotinamide adenine dinucleotide phosphate  (cytosol)
   Genes: BBOV_II000780-t26_1-p1
   Rhea 31105, 31104; KEGG R02236; MetaNetX MNXR97400

2. Dihydrofolate reductase (NAD+), EC 1.5.1.3
   7,8-Dihydrofolate + H+ + Nicotinamide adenine dinucleotide - reduced -> Nicotinamide adenine dinucleotide + 5,6,7,8-Tetrahydrofolate  (cytosol)
   Genes: BBOV_II000780-t26_1-p1
   KEGG R00936; MetaNetX MNXR97402

3. Glycine cleavage complex, EC 2.1.2.10
   S Aminomethyldihydrolipoylprotein + 5,6,7,8-Tetrahydrofolate -> Dihydrolipolprotein + 5,10-Methylenetetrahydrofolate + Ammonium  (cytosol)
   KEGG R04125; MetaNetX MNXR100068

Subsystem: One carbon pool by folate